One subsystem of 2016_01_18_meoh_models (marichards/methanococcus), a genome-scale metabolic model of an organism or community that the file does not name: 12 reactions and 9 genes.

1. 2-Phospho-D-glycerate hydro-lyase, EC 4.2.1.11
   2-Phospho-D-glycerate ⇌ H2O + Phosphoenolpyruvate  (cytosol)
   Genes: mmp0396

2. ATP:pyruvate O2-phosphotransferase, EC 2.7.1.40
   ATP + Pyruvate ⇌ ADP + Phosphoenolpyruvate  (cytosol)
   Genes: mmp1605

3. D-Glucose-6-phosphate ketol-isomerase, EC 5.3.1.9
   D-glucose-6-phosphate ⇌ D-fructose-6-phosphate  (cytosol)
   Genes: mmp1295

4. beta-D-Glucose 6-phosphate ketol-isomerase, EC 5.3.1.9
   beta-D-Glucose 6-phosphate ⇌ D-fructose-6-phosphate  (cytosol)
   Genes: mmp1295

5. D-Fructose-1,6-bisphosphate 1-phosphohydrolase, EC 3.1.3.11
   H2O + D-fructose-1,6-bisphosphate ⇌ H+ + Phosphate + D-fructose-6-phosphate  (cytosol)
   Genes: mmp0317

6. D-Fructose-1,6-bisphosphate D-glyceraldehyde-3-phosphate-lyase, EC 4.1.2.13
   D-fructose-1,6-bisphosphate ⇌ Glycerone-phosphate + Glyceraldehyde3-phosphate  (cytosol)
   Genes: mmp0293

7. D-glyceraldehyde-3-phosphate:ferredoxin oxidoreductase, EC 1.2.7.6
   H2O + Glyceraldehyde3-phosphate + Oxidizedferredoxin → 3 H+ + 3-Phosphoglycerate + Reducedferredoxin  (cytosol)
   Genes: mmp0945

8. ATP:3-phospho-D-glycerate 1-phosphotransferase, EC 2.7.2.3
   H+ + ATP + 3-Phosphoglycerate ⇌ ADP + 1,3-Bisphospho-D-glycerate  (cytosol)
   Genes: mmp1532

9. D-Glyceraldehyde-3-phosphate:NADP+ oxidoreductase(phosphorylating), EC 1.2.1.12, 1.2.1.13, 1.2.1.59
   NADPH + 1,3-Bisphospho-D-glycerate → NADP + Phosphate + Glyceraldehyde3-phosphate  (cytosol)
   Genes: mmp0325

10. D-Glyceraldehyde-3-phosphate:NAD+ oxidoreductase(phosphorylating), EC 1.2.1.12, 1.2.1.13, 1.2.1.59
   NADP + Phosphate + Glyceraldehyde3-phosphate ⇌ NADPH + 1,3-Bisphospho-D-glycerate  (cytosol)
   Genes: mmp0325

11. ATP:pyruvate,water phosphotransferase, EC 2.7.9.2
   H2O + ATP + Pyruvate → H+ + Phosphate + Phosphoenolpyruvate + AMP  (cytosol)
   Genes: mmp1094

12. alpha-D-Glucose 6-phosphate ketol-isomerase, EC 5.1.3.15, 5.3.1.9
   D-glucose-6-phosphate ⇌ beta-D-Glucose 6-phosphate  (cytosol)
   Genes: mmp1295

Subsystem: Glycolysis and Gluconeogenesis